ROS detoxification in Escherichia coli 95 0943
Subsystem of AGORA2 Escherichia coli 95 0943, a genome-scale metabolic model of Escherichia coli 95 0943, version 2.01. It holds 3 reactions and 12 genes.

- 2 H+ + 2 superoxide -> Hydrogen peroxide + O2 in the cytosol. Superoxide Dismutase (EC 1.15.1.1), encoded by EC950943_RS01985 or (WP_000007283.1 or EC950943_RS13770) or (EC950943_RS18870 or EC950943_RS13815) or WP_001297064.1 or WP_001296937.1.
- Hydrogen peroxide + Reduced thioredoxin -> 2 H2O + Oxidized thioredoxin in the cytosol. hydrogen peroxide reductase (thioredoxin) (EC 1.11.1.7), encoded by EC950943_RS02605.
- 2 Hydrogen peroxide -> 2 H2O + O2 in the cytosol. Hydrogen-Peroxide:Hydrogen-Peroxide Oxidoreductase Ec:1.11.1.6, encoded by (EC950943_RS13395 or EC950943_RS18020 or EC950943_RS01790 or WP_000488340.1) or (EC950943_RS18020 or WP_000488340.1 or EC950943_RS01790 or EC950943_RS13395).